Exchange/demand reaction in Escherichia coli O104 H4 str 11 4404
Subsystem of AGORA2 Escherichia coli O104 H4 str 11 4404, a genome-scale metabolic model of Escherichia coli O104 H4 str 11 4404, version 2.01. It holds 582 reactions and 115 genes.

1. Demand for ATP, Cytosolic (DM_atp_c_)
   ATP + H2O => ADP + H+ + phosphate  (cytosol)

2. DNA replication (dreplication)
   => DNA replication  (cytosol)
   Genes: unknown gene and EUHG_RS06450 and (EUHG_RS00765 or EUHG_RS11380 or WP_001276120.1) and EUHG_RS12035 and EUHG_RS08665 and EUHG_RS20240 and unknown gene and (WP_000072067.1 or EUHG_RS13245) and EUHG_RS16910 and (EUHG_RS08135 or EUHG_RS16700 or WP_001141540.1 or WP_001260358.1 or WP_000918827.1) and EUHG_RS13235 and unknown genes and EUHG_RS02220 and EUHG_RS16870 and EUHG_RS07195 and unknown genes and EUHG_RS03240 and (EUHG_RS21200 or WP_001281210.1) and (WP_000059111.1 or EUHG_RS13230) and EUHG_RS12645 and unknown gene

3. Protein biosynthesis (pbiosynthesis)
   => Protein biosynthesis  (cytosol)
   Genes: EUHG_RS15550 and EUHG_RS14190 and EUHG_RS10525 and EUHG_RS15490 and EUHG_RS15480 and EUHG_RS24145 and EUHG_RS15555 and unknown gene and EUHG_RS15595 and EUHG_RS15560 and EUHG_RS15440 and EUHG_RS08740 and EUHG_RS15585 and (EUHG_RS11050 or EUHG_RS17960) and EUHG_RS15515 and EUHG_RS15495 and EUHG_RS24150 and EUHG_RS15590 and EUHG_RS11785 and EUHG_RS19310 and EUHG_RS10510 and EUHG_RS15605 and EUHG_RS15900 and EUHG_RS24790 and unknown gene and EUHG_RS10255 and EUHG_RS19750 and EUHG_RS11795 and (WP_000004454.1 or EUHG_RS15640) and EUHG_RS21750 and EUHG_RS23395 and EUHG_RS15435 and unknown gene and EUHG_RS13225 and EUHG_RS04770 and EUHG_RS06925 and EUHG_RS06440 and EUHG_RS24160 and (EUHG_RS08020 or EUHG_RS12030) and unknown gene and EUHG_RS09435 and EUHG_RS19000 and EUHG_RS14185 and EUHG_RS15565 and EUHG_RS15570 and EUHG_RS15540 and EUHG_RS11790 and EUHG_RS19295 and EUHG_RS24165 and EUHG_RS15510 and EUHG_RS09425 and EUHG_RS15225 and EUHG_RS15545 and EUHG_RS13805 and EUHG_RS04960 and EUHG_RS23015 and EUHG_RS08645 and EUHG_RS03290 and EUHG_RS15470 and EUHG_RS15520 and EUHG_RS10515 and EUHG_RS16205 and EUHG_RS16105 and EUHG_RS20295 and EUHG_RS15525 and EUHG_RS15530 and EUHG_RS15535 and EUHG_RS15505 and (EUHG_RS08025 or EUHG_RS15580) and EUHG_RS24155 and EUHG_RS15475 and EUHG_RS16100 and EUHG_RS13810 and EUHG_RS15500 and EUHG_RS15485 and EUHG_RS16705 and EUHG_RS15905

4. RNA transcription (rtranscription)
   => RNA transcription  (cytosol)
   Genes: unknown genes and EUHG_RS11775 and unknown gene and EUHG_RS19485 and EUHG_RS11780 and (EUHG_RS16695 or WP_000437371.1) and (WP_001031057.1 or EUHG_RS16185) and (WP_000239730.1 or EUHG_RS13220) and EUHG_RS19305 and EUHG_RS20770 and EUHG_RS16750 and EUHG_RS15600

Boundary reactions, cytosol, leaves the system: 4-Hydroxy-benzyl alcohol; 5-deoxyribose; 5-Methylthio-D-ribose; S-Adenosyl-4-methylthio-2-oxobutanoate; glycolaldehyde; Hydroquinone; Sodium; Biotin; 5-Deoxyadenosine; glycine betaine; KDO(2)-lipid IV(A) with laurate; [ThiS protein].

Boundary reactions, cytosol, both ways: 4,5-dihydroxy-2,3-pentanedione; Produced biomass; 5,6-Dimethylbenzimidazole; Sulfur; Thiocarboxy-[ThiS protein].

Boundary reactions, extracellular space, both ways: 1,5-Diaminopentane; 1-hydroxy S-ibuprofen; 1-hydroxy S-ibuprofen-glucuronide; 1-OH-midazolam-glucuronide; 1-OH-midazolam; 2-Dehydro-3-deoxy-D-gluconate; 2-Demethylmenaquinone 8; 2-hydroxy-atorvastatin-acid / ortho-hydroxy-atorvastatin acid; 2-hydroxy-atorvastatin-acyl-glucuronide; 2-hydroxy-atorvastatin-lactone / ortho-hydroxy-atorvastatin lactone; 2-hydroxy-atorvastatin-lactone-glucuronide; 2-hydroxy-S-ibuprofen; 2-hydroxy S-ibuprofen-glucuronide; 2-Oxobutanoate; 2-Hydroxycarbamazepine; 2-Hydroxy Carbamazepine Glucuronide; 2-Hydroxymetronidazole; 2-Hydroxymetronidazole Glucuronide; L-dopa; 3-hydroxy S-ibuprofen; 3-hydroxy S-ibuprofen-glucuronide; 3-methoxy-acetaminophen; 3-Hydroxycarbamazepine; 3-Hydroxy Carbamazepine Glucuronide; 3-Hydroxydesloratadine; 3-Hydroxydesloratadine Glucuronide; 3-Hydroxy N-Desethylamiodarone (3-Hydroxy_MDEA) (M8); 3-Hydroxy N-Desethylamiodarone Glucuronide (3-Hydroxy_MDEA_Glc) (M15); 3-Hydroxymorphinan; 3-Hydroxymorphinan O-Glucuronide; 4-Aminobutanoate; 4-Aminobenzoate; 4-Dehydroxytempol; 4-Dehydroxytempol 1-O-Glucuronide; 4-OH-midazolam-glucuronide; (4-hydroxyphenyl)acetaldehyde; 4-Hydroxydiclofenac; 4-Hydroxydiclofenac Glucuronide; 4-Hydroxybenzyl Ketoprofen; 4-Hydroxybenzyl Ketoprofen Glucuronide; 4-Hydroxy Levamisole (M1); 4-Hydroxy Levamisole Glucuronide; 4-Hydroxymethamphetamine; 4-Hydroxymethamphetamine Glucuronide; 4-Hydroxypropanolol; 4-Hydroxypropranolol Glucuronide; 4-Hydroxytriazolam; 4-Hydroxy Triazolam Glucuronide; 4-Hydroxyvoriconazole; 4-Hydroxyvoriconazole Glucuronide; 4-OH-midazolam; 5-Aminosalicylic Acid (Mesalamine); 5-Fluorouracil; 5-Methyltetrahydrofolate; 5-Hydroxy-Sulfapyridine; 5-Hydroxy-Sulfapyridine-O-Glucuronide; 5-hydroxy-fluvastatin; 5-hydroxy-fluvastatin-glucuronide; 6-beta-OH-gliclazide; 6-beta-OH-gliclazide-glucuronide; 6-hydroxy-fluvastatin; 6-hydroxy-fluvastatin-glucuronide; 7-Aminoclonazepam; 7-beta-OH-gliclazide; 7-beta-OH-gliclazide-glucuronide; 7-Dehydrochenodeoxycholate; 3alpha,12alpha-Dihydroxy-7-oxo-5beta-cholanate; 7-hydroxy-Efavirenz; 7-hydroxy-Efavirenz Glucuronide; 8,14-Dihydroxyefavirenz; 8,14-Dihydroxyefavirenz Glucuronide; 8-hydroxy-Efavirenz; 8-hydroxy-Efavirenz Glucuronide; chenodeoxycholate; L-cysteate(1-); N-Hydroxylated Phenacetin; N-Hydroxylated Phenacetin Glucuronide; R-6-Hydroxywarfarin; R-6-Hydroxywarfarin Glucuronate; R-7-Hydroxywarfarin; R-7-Hydroxy Warfarin Glucuronate; R-8-Hydroxywarfarin; R-8-Hydroxywarfarin Glucuronate; S-4-Hydroxywarfarin; S-4-Hydroxywarfarin Glucuronate; S-6-Hydroxywarfarin; S-6-Hydroxywarfarin Glucuronate; Acetate; N-Acetyl-5-Aminosalicylic Acid; Acetyl 4-Aminobenzoylglycine; Acetyl 4-Aminobenzoylglycine Glucuronide; Acetaldehyde; N-acetyl-D-glucosamine; N-Acetylisoniazid; acetaminophen/ paracetamol; Acetaminophen Glucuronide; Acetaminophen glucuronide; Adenosine; Adenosylcobalamin; 2-Oxoglutarate; D-alanine; L-alanine; L-alanyl-L-aspartate; L-alanyl-L-glutamine; L-alanyl-L-glutamate; L-alanylglycine; L-alanyl-L-histidine; L-alanyl-L-leucine; L-alanyl-L-threonine; Allantoin; 4-Hydroxyalprazolam; 4-Hydroxyalprazolam Glucuronide; Alpha-Hydroxyalprazolam; Alpha-Hydroxyalprazolam Glucuronide; Desmethylalfentanil (AM14); Desmethylalfentanil Glucuronide (AM14 Glucuronide); AM1c (cyclosporine); AM1c-glucuronide (cyclosporine); N-(4-Hydroxyphenyl)Propanamide (AM5); N-(4-Hydroxyphenyl)Propanamide Glucuronide (AM5 Glucuronide); Desmethylnoralfentanil (AM6); Desmethylnoralfentanil Glucuronide (AM6 Glucuronide); Amiodarone; Carboxylamiodarone (M12); Carboxylamiodarone Glucuronide (M19); Amiodarone Glucuronide (M16); 4-Aminobenzoylglycine; 4-Aminobenzoylglycine Glucuronide; Oxidation Product Of M3 M6; Amantadine M6 Glucuronide; 7-Amino Nitrozepam; L-arabinose; Arbutin; L-arginine; L-asparagine; arsenite; arsenate; L-aspartate; atorvastatin-acid; atorvastatin-acyl-glucuronide / G2; atorvastatin-ether-glucuronide -G1; atorvastatin-lactone; atorvastatin-lactone-ether-glucuronide / G3; (Bis-(P-Hydroxyphenyl)-Pyridyl-2-Methane; Bis-(P-Hydroxy-Phenyl)-Pyridyl-2-Methane Glucuronide; BILR 355; BILR M10; BILR M12; BILR M14; BILR M15.

Boundary reactions, extracellular space, both ways: BILR M16; BILR M7; Bosentan; Bosentan Glucuronide; Biotin; butanesulfonate; benzoate; Benzoic Acid Glucuronide; Benzamide; calcium(2+); S-carboxy ibuprofen; S-carboxy ibuprofen glucuronide; Cob(I)alamin; Cob(II)alamin; Carbamazepine; Carbamazepine Glucuronide; Cadmium; CD6168; CD6168 Glucuronide; cellobiose; L-cysteinylglycine; Chloramphenicol; Chloramphenicol 3-Glucuronide; Choline; Cholate; Citrate; Chloride; Celecoxib; Carboxycelecoxib; Carboxycelecoxib Glucuronide; Celecoxib Glucuronide; Clopidogrel Carboxylic Acid; Clopidogrel Acyl-Beta-D-Glucuronide; Carbon dioxide; Co2+; L-Carnitine; cerivastatin-M1; cerivastatin-M23; cytosine; crotonobetaine; Cu2+; cerivastatin-M1-glucuronide; cerivastatin-M23-glucuronide; Cyanate; Cytidine; Clonazepam; Deaminated Amiodarone (M5); Deaminated Amiodarone Glucuronide (M14); 2-deoxyadenosine; Diclofenac; Diclofenac Acyl Glucuronide; deoxycholic acid; Deoxycytidine; Di-N-Desethylamiodarone (DDEA); Di-N-Desethylamiodarone Glucuronide Conjugate (DDEA_Glc); Desmethylastemizole; Desmethylastemozole Glucuronide; Gemcitabine; 2,2-Difluorodeoxyuridine; glycochenodeoxycholate; Deoxyguanosine; 5,6-Dihydro-5-fluorouracil; 2,3-dihydroxicinnamic acid; 3-(2,3-Dihydroxyphenyl)propanoate; Digoxin; Digoxin 16-Glucuronide; Deoxyinosine; Deleobuvir; Deleobuvir Glucuronide; Dimethylamine; Dimethyl sulfide; Dimethyl sulfoxide; 5-O-Desmethyl Donepezil; 6-O-Desmethyldonepezil; Donepezil Metabolite M11; Donepezil Metabolite M12; Donepezil Metabolite M13; Donepezil Metabolite M14; Donepezil Metabolite M9; Etravarine Dihydroxylated (M4, M5, M6); Etravarine Dihydroxylated Glucuronide; Dihydroxyvoriconazole; Dihydroxyvoriconazole Glucuronide; Dopamine; 2-deoxy-D-ribose; Deoxyuridine; Dextrorphan; Dextrorphan O-Glucuronide; Efavirenz; Efavirenz Glucuronide; Eltrombopag; Eltrombopag Glucuronide (M2); Eltrombopag M3 (Glucuronide Conjugate); Eltrombopag M4 (Glucuronide Conjugate); Estradiol c; 17beta-estradiol 3-glucosiduronic acid; Estriol c; 16-Glucuronide-estriol; Estrone cytosol; estrone 3-glucosiduronic acid; Ethanolamine; ethanesulfonate; Ethanol; Ezetimibe; Ezetimibe Glucuronide; formaldehyde; 5-Fluorocytosine; Fe2+; Fe3+; Ferrichrome; Folate; Formate; D-Fructose; D-Fructuronate; L-Fucose 1-phosphate; Fumarate; fluvastatin; fluvstatin-glucuronide; des-isopropyl-dihydro-fluvastatin-tetranor; des-isopropyl-dihydro-fluvastatin-tetranor-glucuronide; D-Glucose 6-phosphate; D-Galactose; D-Galactarate; D-Galactonate; galactitol; D-Galacturonate; D-Glucosamine; gamma-butyrobetaine; glycocholate; glucuronide-conjugate of 3-methoxy-acetaminophen; D-glucose; D-gluconate; D-glucarate(2-); D-glucuronate; L-glutamine; Galantamine; Galantamine Glucuronide; L-glutamate; Glycine; Glycyl-L-asparagine; Glycyl-L-aspartate; glycine betaine; Glycerol; Glycerol 3-phosphate; glycolate; Gly-Cys; Glycyl-L-glutamine; Glycyl-L-glutamate; Glycylleucine; Glycyl-L-methionine.

Boundary reactions, extracellular space, both ways: Glycylphenylalanine; Glycylproline; Glycyl-L-tyrosine; Gemfibrozil; Gemfibrozil 1-O-Beta-Glucuronide; Gemfibrozil M1 (4-Ring Hydroxylated Metabolite); Gemfibrozil M2 (Benzyl Alcohol Metabolite); Gemfibrozil M3 (Benzoic Acid Metabolite); M3 Glucuronide; M2 Glucuronide; M1 Glucuronide; Guanosine; glucuronide-thiomethyl-acetaminophen conjugate; proton; Hydrogen; Water; Hexadecanoate (n-C16:0); hexanesulfonate; Hg2+; L-histidine; Hesperetin; Hesperetin 3,7-Diglucuronide; Hesperetin 3-O-Glucuronide (Aglycone Of Hesperidin); Hesperetin 3-O-Sulfate; Hesperetin 3-O-Glucuronide 7-Sulfate; Hesperetin 7-O-Glucuronide (Aglycone Of Hesperidin); Hesperetin 7-O-Sulfate; Hesperetin 7-O-Glucuronide 3-Sulfate; Hypoxanthine; ibuprofen-S; ibuprofen acyl glucuronide; L-Idonate; L-isoleucine; Indomethacin; Indomethacin Glucuronide; indole-3-acetate; Indole; Inosine; Indinavir; Indanyl Glucuronide M1; Isethionic acid; Isoniazid; Isosorbide 5-Mononitrate; Isosorbide 5-Mononitrate 2-Beta-D-Glucuronide; potassium; Ketoprofen (2-(3-Benzoylphenyl)Propionic Acid); Ketoprofen Glucuronide; D-lactate; L-lactate; Lactulose; Lactose; L-leucine; Losartan-E3174/ losartan-M6; Losartan; Losartan-N1-glucuronide; Losartan-M4 (glucuronide derivative); Losartan-N2-glucuronide / Losartan-M7; L-lysine; L-malate; Maltose; Maltohexaose; maltotriose; D-Mannose; D-Mannose 6-phosphate; mannotriose (beta-1,4); Midazolam; Midazolam Glucuronide; Midazolam-Glucuronide; Melibiose; methanol; D-Methionine; L-methionine; L-methionyl-L-alanine; L-methionine-R-sulfoxide; L-Methionine Sulfoxide; magnesium; Misonidazole; Misonidazole Glucuronide; Mn2+; D-Mannitol; 3-(n-Morpholino)Propanesulfonic Acid; Menaquinone 7; Menaquinone 8; Morphine; Morphine 3-Glucuronide; Morphine 6-Glucuronide; methanesulfonate; Metronidazole; Metronidazole Beta-D-Glucuronide; Sodium; Nicotinate; Nicotinamide; Nitrosochloramphenicol; Ammonium; NMN; Nitrite; Nitrate; Nisoldipine (M5); Nisoldipine (M5) Glucuronide; Norverapamil; Norverapamil Glucuronide; Nitrazepam, Benzalin, Neozepam; O2; octadecanoate (n-C18:0); O-Desmethylepigalantamine; O-Desmethylepigalantamine Glucuronide; O-Desmethylgalantamine; O-Desmethylgalantamine Glucuronide; Etravarine Monohydroxylated (M1, M2, M3); Etravarine Monohydroxylated Glucuronide (M7); P-Hydroxyphenobarbital; Phenobarbital O-Glucuronide; Ornithine; oxalate(2-); phenylacetate; Lead; p-Cresol; L-phenylalanine; Protoheme; p-hydroxyphenylpropionic acid; 3-(3-Hydroxyphenyl)Propionate Glucuronide; Phenacetin Glucuronide; hydrogenphosphate; Pimelate; (R)-Pantothenate; Propionate; Diphosphate; Phenylpropanoate; L-proline; Probenecid; Probenecid Acyl Beta-D-Glucuronide; Prontosil; Prontosil Glucuronide; Propranolol; Propranolol Glucuronide; Paroxetine Mi; Paroxetine Mii; Paroxetine Mii Glucuronide; Paroxetine Mi Glucuronide; Putrescine; pitavastatin; pitavastatin-glucuronide; pravastatin; pravastatin glucuronide; Pyridoxamine; Pyridoxal; Pyridoxine; R406; Lactam N-Glucuronide Of R406; R529.

Boundary reactions, extracellular space, both ways: Glucuronide R529; R788 (Fostamatinib); Regorafenib; regorafenib-N-ß-glucuronide; Repaglinide; Repaglinide Acyl-Beta-D-Glucuronide; D-ribose; Riboflavin; L-Rhamnose; SKF 104557 (N-Despropyl Ropinirole); SKF 104557 Carbamyl Glucuronide; SKF 96990; SKF 96990 Glucuronide; Hydroxy Ropinirole; SKF 89124 Glucuronide; rosuvastatin; rosuvastatin-glucuronide; Salicin; Sb-611855 (Intermediate Of M3); Sb_Y (Intermediate Of M4); D-glucitol; SCH 488128; SCH 57871; SCH 57871 Glucuronide; selenate; selenite; D-serine; L-serine; Nw 1689 (N-Dealkylated Safinamide); Nw 1689 Acyl Glucuronide; Sulfathiazole; Sulfathiazole Glucuronide; Siroheme; simvastatin-acyl-glucuronide; 2-Sulfamoylacetylphenol; 2-Sulfamoylacetylphenol Glucuronide; simvastatin dihydroxy acid form; SN-38; SN38 glucuronide; sulfate; Spermidine; Sulfinpyrazone; Sulfinpyrazone Glucuronide; Sulfinpyrazone Sulfone; Sulfinpyrazone Sulfone Glucuronide; Sitagliptin; Sitagliptin M3 (Ether Glucuronide Conjugate Of A Hydroxylated Derivative); Sitagliptin M4 (N-Carbomyl Glucuronide Conjugate); Stachyose; Succinate; Sucrose; sulfoacetate; D-Tagaturonate; N-(2-Methyl-3-Chlorophenyl)-Anthranilic Acid; Taurine; taurocholate; taurochenodeoxycholate; Taurodeoxycholic acid; Troglitazone; Troglitazone Glucuronide; 5,6,7,8-Tetrahydrofolate; Thiamin; L-threonine; thiomethyl-sulphoxide-conjugate-acetaminophen; Thymidine; Tolfenamic Acid; Tolfenamic Acid 1A; Tolfenamic Acid 1B; Tolfenamic Acid 1X; Tolfenamic Acid 2; Tolfenamic Acid 2A; Tolfenamic Acid 3; Tolfenamic Acid 4; N-(2-Hydroxymethyl-3-Chlorophenyl)-Anthranilic Acid; N-(2-Hydroxymethyl-3-Chloro-4-Hydroxyphenyl)-Anthranilic Acid; N-(2-Formyl-3-Chlorophenyl) Anthranilic Acid; N-(2-Methyl-3- Chloro-4-Hydroxyphenyl)-Anthranilic Acid; Tolfenamic Acid M4A; N-(2-Methyl-3-Chloro-5-Hydroxyphenyl)-Anthranilic Acid; Tolfenamic Acid M5A; Tolfenamic Acid M5B; N-(2-Carboxy-3-Chlorophenyl)-Anthranilic Acid; N-(2-Methyl-3-Chloro-4-Metoxyphenyl)-Anthranilic Acid; Telmisartan; Telmisartan Glucuronide; trimethylamine; thiomethyl-conjugate-acetaminophen; Trimethylamine N-oxide; Tolcapone; Tolcapone N-Acetyl Amino Metabolite; Tolcapone N-Acetyl Amino Glucuronide; Tolcapone Amine Derivative; Tolcapone Amine Glucuronide; Tolcapone 3-Beta-D-Glucuronide; Tempol 1-O-Glucuronide And 4-O-Glucoside; Tempol 4-O-Glucoside; Tempol 4-O-Glucuronide; Tempol Hydroxylamine; Trehalose; L-tryptophan; thiomethyl-sulphoxide-acetaminophen-glucuronide; thiosulfate(2-); tetradecanoate (n-C14:0); L-tyrosine; uracil; Uridine; L-valine; Xanthine; xanthosine; aldehydo-D-xylose; Zinc.

Genes: EUHG_RS06450, EUHG_RS00765, EUHG_RS11380, WP_001276120.1, EUHG_RS12035, EUHG_RS08665, EUHG_RS20240, WP_000072067.1, EUHG_RS13245, EUHG_RS16910, EUHG_RS08135, EUHG_RS16700, WP_001141540.1, WP_001260358.1, WP_000918827.1, EUHG_RS13235, EUHG_RS02220, EUHG_RS16870, EUHG_RS07195, EUHG_RS03240, EUHG_RS21200, WP_001281210.1, WP_000059111.1, EUHG_RS13230, EUHG_RS12645, EUHG_RS15550, EUHG_RS14190, EUHG_RS10525, EUHG_RS15490, EUHG_RS15480, EUHG_RS24145, EUHG_RS15555, EUHG_RS15595, EUHG_RS15560, EUHG_RS15440, EUHG_RS08740, EUHG_RS15585, EUHG_RS11050, EUHG_RS17960, EUHG_RS15515, EUHG_RS15495, EUHG_RS24150, EUHG_RS15590, EUHG_RS11785, EUHG_RS19310, EUHG_RS10510, EUHG_RS15605, EUHG_RS15900, EUHG_RS24790, EUHG_RS10255, EUHG_RS19750, EUHG_RS11795, WP_000004454.1, EUHG_RS15640, EUHG_RS21750, EUHG_RS23395, EUHG_RS15435, EUHG_RS13225, EUHG_RS04770, EUHG_RS06925, EUHG_RS06440, EUHG_RS24160, EUHG_RS08020, EUHG_RS12030, EUHG_RS09435, EUHG_RS19000, EUHG_RS14185, EUHG_RS15565, EUHG_RS15570, EUHG_RS15540, EUHG_RS11790, EUHG_RS19295, EUHG_RS24165, EUHG_RS15510, EUHG_RS09425, EUHG_RS15225, EUHG_RS15545, EUHG_RS13805, EUHG_RS04960, EUHG_RS23015, EUHG_RS08645, EUHG_RS03290, EUHG_RS15470, EUHG_RS15520, EUHG_RS10515, EUHG_RS16205, EUHG_RS16105, EUHG_RS20295, EUHG_RS15525, EUHG_RS15530, EUHG_RS15535, EUHG_RS15505, EUHG_RS08025, EUHG_RS15580, EUHG_RS24155, EUHG_RS15475, EUHG_RS16100, EUHG_RS13810, EUHG_RS15500, EUHG_RS15485, EUHG_RS16705, EUHG_RS15905, EUHG_RS11775, EUHG_RS19485, EUHG_RS11780, EUHG_RS16695, WP_000437371.1, WP_001031057.1, EUHG_RS16185, WP_000239730.1, EUHG_RS13220, EUHG_RS19305, EUHG_RS20770, EUHG_RS16750, EUHG_RS15600